One subsystem of 469610.0 (lanl/friendlyNets), a genome-scale metabolic model of Burkholderiales bacterium 1_1_47: 8 reactions and 8 genes.
The model file names no subsystems; reactions are grouped by the subsystem or pathway that their identifiers have in BiGG, VMH, KEGG or MetaCyc, so a group may be only a fragment of its pathway.

1. ATP phosphohydrolase (molybdate-importing), EC 3.6.3.29, 3.A.1.8.-
   Molybdate [extracellular space] + H2O [cytosol] + ATP [cytosol] → Molybdate [cytosol] + ADP [cytosol] + Phosphate [cytosol] + H+ [cytosol]
   Genes: EFL83511.1

2. adenylyl-molybdopterin:molybdate molybdate transferase (AMP-forming), EC 2.10.1.1
   5'-O-{[({[(5aR,8R,9aR)-2-amino-4-oxo-6-sulfanyl-7-sulfido-3,5,5a,8,9a,10-hexahydro-4H-pyrano[3,2-g]pteridin-8-yl]methoxy}phosphinato)oxy]phosphinato}adenosine + H+ + Molybdate → Mo-molybdopterin + H2O + AMP  (cytosol)
   Genes: EFL82820.1 or EFL82735.1

3. adenylyltransferase and sulfurtransferase MOCS3, EC 2.7.7.80
   Carboxyadenylated-MPT-synthases + PPi → MPT-Synthases + ATP  (cytosol)
   Genes: EFL83301.1

4. thiocarboxylated molybdopterin synthase:cyclic pyranopterin monophosphate sulfurtransferase, EC 2.8.1.12
   Molybdopterin + 2 MPT-Synthases → H2O + 8-amino-2,12,12-trihydroxy-4,4a,5a,6,9,10,11,11a,12,12a-decahydro-[1,3,2]dioxaphosphinino[4',5':5,6]pyrano[3,2-g]pteridine 2-oxide + 2 Thiocarboxylated-MPT-synthases  (cytosol)
   Genes: EFL82736.1

5. rxn41896_c0, EC 2.8.1.12
   8-amino-2,12,12-trihydroxy-4,4a,5a,6,9,10,11,11a,12,12a-decahydro-[1,3,2]dioxaphosphinino[4',5':5,6]pyrano[3,2-g]pteridine 2-oxide + 2 Thiocarboxylated-MPT-synthases + H2O ⇌ Molybdopterin + 2 C-terminal Gly-Gly residue + 4 H+  (cytosol)
   Genes: EFL82736.1

6. ATP:molybdopterin adenylyltransferase, EC 2.7.7.75
   ATP + Molybdopterin ⇌ PPi + 5'-O-{[({[(5aR,8R,9aR)-2-amino-4-oxo-6-sulfanyl-7-sulfido-3,5,5a,8,9a,10-hexahydro-4H-pyrano[3,2-g]pteridin-8-yl]methoxy}phosphinato)oxy]phosphinato}adenosine  (cytosol)
   Genes: EFL82802.1

7. rxn45996_c0, EC 4.6.1.17
   H2O + (8S)-3',8-cyclo-7,8-dihydroguanosine 5'-triphosphate ⇌ PPi + 8-amino-2,12,12-trihydroxy-4,4a,5a,6,9,10,11,11a,12,12a-decahydro-[1,3,2]dioxaphosphinino[4',5':5,6]pyrano[3,2-g]pteridine 2-oxide  (cytosol)
   Genes: EFL83980.1

8. rxn45425_c0, EC 4.1.99.22
   A(H2) + S-Adenosyl-L-methionine + GTP ⇌ an oxidized electron carrier + (8S)-3',8-cyclo-7,8-dihydroguanosine 5'-triphosphate + L-Methionine + H+ + 5'-Deoxyadenosine  (cytosol)
   Genes: EFL82383.1

Genes: EFL83511.1, EFL82736.1, EFL83301.1, EFL82383.1, EFL83980.1, EFL82820.1, EFL82735.1, EFL82802.1

Subsystem: molybdenum cofactor biosynthesis